Pathway: Biosynthesis of amino acids - Basilea psittacipulmonis
KEGG pathway bpsi01230
Organism: Basilea psittacipulmonis (Prokaryotes > Bacteria > Betaproteobacteria > Basilea)
Projected from a reference pathway through KEGG orthologs, so not all of it need apply to this organism.
Class: Pathway map

Lysine biosynthesis, succinyl-DAP pathway, aspartate => lysine (module M00016, complete in this genome):
(1) L-Aspartate => 4-Phospho-L-aspartate. ATP + L-Aspartate <=> ADP + 4-Phospho-L-aspartate (R00480, EC 2.7.2.4). Catalysed by aspartate kinase: IX83_05110.
(2) 4-Phospho-L-aspartate => L-Aspartate 4-semialdehyde. L-Aspartate 4-semialdehyde + Orthophosphate + NADP+ <=> 4-Phospho-L-aspartate + NADPH + H+ (R02291, EC 1.2.1.11). Catalysed by aspartate-semialdehyde dehydrogenase: IX83_05770.
(3) L-Aspartate 4-semialdehyde => (2S,4S)-4-Hydroxy-2,3,4,5-tetrahydrodipicolinate. L-Aspartate 4-semialdehyde + Pyruvate <=> (2S,4S)-4-Hydroxy-2,3,4,5-tetrahydrodipicolinate + H2O (R10147, EC 4.3.3.7). Catalysed by 4-hydroxy-tetrahydrodipicolinate synthase: IX83_06085.
(4) (2S,4S)-4-Hydroxy-2,3,4,5-tetrahydrodipicolinate => 2,3,4,5-Tetrahydrodipicolinate. 2,3,4,5-Tetrahydrodipicolinate + NAD+ + H2O <=> (2S,4S)-4-Hydroxy-2,3,4,5-tetrahydrodipicolinate + NADH + H+ (R04198, EC 1.17.1.8). Catalysed by 4-hydroxy-tetrahydrodipicolinate reductase: IX83_06835. Alternatively: 2,3,4,5-Tetrahydrodipicolinate + NADP+ + H2O <=> (2S,4S)-4-Hydroxy-2,3,4,5-tetrahydrodipicolinate + NADPH + H+ (R04199, EC 1.17.1.8). Catalysed by 4-hydroxy-tetrahydrodipicolinate reductase: IX83_06835.
(5) 2,3,4,5-Tetrahydrodipicolinate => N-Succinyl-2-L-amino-6-oxoheptanedioate. Succinyl-CoA + 2,3,4,5-Tetrahydrodipicolinate + H2O <=> CoA + N-Succinyl-2-L-amino-6-oxoheptanedioate (R04365, EC 2.3.1.117). Catalysed by 2,3,4,5-tetrahydropyridine-2,6-dicarboxylate N-succinyltransferase: dapD (IX83_06240).
(6) N-Succinyl-2-L-amino-6-oxoheptanedioate => N-Succinyl-LL-2,6-diaminoheptanedioate. N-Succinyl-LL-2,6-diaminoheptanedioate + 2-Oxoglutarate <=> N-Succinyl-2-L-amino-6-oxoheptanedioate + L-Glutamate (R04475, EC 2.6.1.17). Catalysed by acetylornithine/N-succinyldiaminopimelate aminotransferase: argD (IX83_00595).
(7) N-Succinyl-LL-2,6-diaminoheptanedioate => LL-2,6-Diaminoheptanedioate. N-Succinyl-LL-2,6-diaminoheptanedioate + H2O <=> Succinate + LL-2,6-Diaminoheptanedioate (R02734, EC 3.5.1.18). Catalysed by succinyl-diaminopimelate desuccinylase: IX83_06245.
(8) LL-2,6-Diaminoheptanedioate <=> meso-2,6-Diaminoheptanedioate (R02735, EC 5.1.1.7). Catalysed by diaminopimelate epimerase: IX83_04825.
(9) meso-2,6-Diaminoheptanedioate => L-Lysine. meso-2,6-Diaminoheptanedioate <=> L-Lysine + CO2 (R00451, EC 4.1.1.20). Catalysed by diaminopimelate decarboxylase: IX83_01105.

Methionine biosynthesis, aspartate => homoserine => methionine (module M00017, complete in this genome):
(1) L-Aspartate => 4-Phospho-L-aspartate. Reaction R00480 (IX83_05110), as in step 1 of module M00016.
(2) 4-Phospho-L-aspartate => L-Aspartate 4-semialdehyde. Reaction R02291 (IX83_05770), as in step 2 of module M00016.
(3) L-Aspartate 4-semialdehyde => L-Homoserine. L-Homoserine + NAD+ <=> L-Aspartate 4-semialdehyde + NADH + H+ (R01773, EC 1.1.1.3). Catalysed by homoserine dehydrogenase: IX83_05230. Alternatively: L-Homoserine + NADP+ <=> L-Aspartate 4-semialdehyde + NADPH + H+ (R01775, EC 1.1.1.3). Catalysed by homoserine dehydrogenase: IX83_05230.
(4) L-Homoserine => O-Succinyl-L-homoserine. Succinyl-CoA + L-Homoserine <=> CoA + O-Succinyl-L-homoserine (R01777, EC 2.3.1.46). Catalysed by homoserine O-succinyltransferase/O-acetyltransferase: IX83_00930.
(5) O-Succinyl-L-homoserine => L-Cystathionine. O-Succinyl-L-homoserine + L-Cysteine <=> L-Cystathionine + Succinate (R03260, EC 2.5.1.48). Catalysed by cystathionine gamma-synthase: IX83_03825.
(6) From the product of step 3: L-Homoserine => O-Phospho-L-homoserine. ATP + L-Homoserine <=> ADP + O-Phospho-L-homoserine (R01771, EC 2.7.1.39). Catalysed by homoserine kinase type II: IX83_07510.
(7) O-Phospho-L-homoserine => L-Cystathionine. Reaction R13363. No gene is listed for this step.
(8) L-Cystathionine => L-Homocysteine. L-Cystathionine + H2O <=> L-Homocysteine + Ammonia + Pyruvate (R01286, EC 4.4.1.13). Catalysed by cysteine-S-conjugate beta-lyase: IX83_00625.
(9) L-Homocysteine => L-Methionine. 5-Methyltetrahydropteroyltri-L-glutamate + L-Homocysteine <=> Tetrahydropteroyltri-L-glutamate + L-Methionine (R04405, EC 2.1.1.14). Catalysed by 5-methyltetrahydropteroyltriglutamate--homocysteine methyltransferase: IX83_02360.

Histidine biosynthesis, PRPP => histidine (module M00026, complete in this genome):
(1) 5-Phospho-alpha-D-ribose 1-diphosphate => 1-(5-Phospho-D-ribosyl)-ATP. 1-(5-Phospho-D-ribosyl)-ATP + Diphosphate <=> ATP + 5-Phospho-alpha-D-ribose 1-diphosphate (R01071, EC 2.4.2.17). Catalysed by ATP phosphoribosyltransferase: hisG (IX83_08425); ATP phosphoribosyltransferase regulatory subunit: IX83_04445.
(2) 1-(5-Phospho-D-ribosyl)-ATP => Phosphoribosyl-AMP. 1-(5-Phospho-D-ribosyl)-ATP + H2O <=> Phosphoribosyl-AMP + Diphosphate (R04035, EC 3.6.1.31). Catalysed by phosphoribosyl-ATP pyrophosphohydrolase: IX83_08390.
(3) Phosphoribosyl-AMP => 5-(5-Phospho-D-ribosylaminoformimino)-1-(5-phosphoribosyl)-imidazole-4-carboxamide. Phosphoribosyl-AMP + H2O <=> 5-(5-Phospho-D-ribosylaminoformimino)-1-(5-phosphoribosyl)-imidazole-4-carboxamide (R04037, EC 3.5.4.19). Catalysed by phosphoribosyl-AMP cyclohydrolase: hisI (IX83_08395).
(4) 5-(5-Phospho-D-ribosylaminoformimino)-1-(5-phosphoribosyl)-imidazole-4-carboxamide <=> N-(5'-Phospho-D-1'-ribulosylformimino)-5-amino-1-(5''-phospho-D-ribosyl)-4-imidazolecarboxamide (R04640, EC 5.3.1.16). Catalysed by phosphoribosylformimino-5-aminoimidazole carboxamide ribotide isomerase: IX83_08405.
(5) N-(5'-Phospho-D-1'-ribulosylformimino)-5-amino-1-(5''-phospho-D-ribosyl)-4-imidazolecarboxamide => D-erythro-1-(Imidazol-4-yl)glycerol 3-phosphate. N-(5'-Phospho-D-1'-ribulosylformimino)-5-amino-1-(5''-phospho-D-ribosyl)-4-imidazolecarboxamide + L-Glutamine <=> D-erythro-1-(Imidazol-4-yl)glycerol 3-phosphate + 1-(5'-Phosphoribosyl)-5-amino-4-imidazolecarboxamide + L-Glutamate (R04558, EC 4.3.2.10). Catalysed by imidazole glycerol-phosphate synthase subunit HisF: IX83_08400; imidazole glycerol-phosphate synthase subunit HisH: hisH (IX83_08410).
(6) D-erythro-1-(Imidazol-4-yl)glycerol 3-phosphate => 3-(Imidazol-4-yl)-2-oxopropyl phosphate. D-erythro-1-(Imidazol-4-yl)glycerol 3-phosphate <=> 3-(Imidazol-4-yl)-2-oxopropyl phosphate + H2O (R03457, EC 4.2.1.19). Catalysed by imidazoleglycerol-phosphate dehydratase: IX83_08415.
(7) 3-(Imidazol-4-yl)-2-oxopropyl phosphate => L-Histidinol phosphate. L-Histidinol phosphate + 2-Oxoglutarate <=> 3-(Imidazol-4-yl)-2-oxopropyl phosphate + L-Glutamate (R03243, EC 2.6.1.9). Catalysed by histidinol-phosphate aminotransferase: IX83_04470.
(8) L-Histidinol phosphate => L-Histidinol. L-Histidinol phosphate + H2O <=> L-Histidinol + Orthophosphate (R03013, EC 3.1.3.15). Catalysed by histidinol-phosphatase: IX83_06435.
(9) L-Histidinol => L-Histidinal. L-Histidinol + NAD+ <=> L-Histidinal + NADH + H+ (R03012, EC 1.1.1.23). Catalysed by histidinol dehydrogenase: IX83_08420.
(10) L-Histidinal => L-Histidine. L-Histidinal + H2O + NAD+ <=> L-Histidine + NADH + H+ (R01163, EC 1.1.1.23). Catalysed by histidinol dehydrogenase: IX83_08420.

Shikimate pathway, phosphoenolpyruvate + erythrose-4P => chorismate (module M00022, complete in this genome):
(1) Phosphoenolpyruvate + D-Erythrose 4-phosphate => 2-Dehydro-3-deoxy-D-arabino-heptonate 7-phosphate. Phosphoenolpyruvate + D-Erythrose 4-phosphate + H2O <=> 2-Dehydro-3-deoxy-D-arabino-heptonate 7-phosphate + Orthophosphate (R01826, EC 2.5.1.54). Catalysed by 3-deoxy-7-phosphoheptulonate synthase: IX83_04550.
(2) 2-Dehydro-3-deoxy-D-arabino-heptonate 7-phosphate => 3-Dehydroquinate. 2-Dehydro-3-deoxy-D-arabino-heptonate 7-phosphate <=> 3-Dehydroquinate + Orthophosphate (R03083, EC 4.2.3.4). Catalysed by 3-dehydroquinate synthase: IX83_00785.
(3) 3-Dehydroquinate => 3-Dehydroshikimate. 3-Dehydroquinate <=> 3-Dehydroshikimate + H2O (R03084, EC 4.2.1.10). Catalysed by 3-dehydroquinate dehydratase II: IX83_02280.
(4) 3-Dehydroshikimate => Shikimate. Shikimate + NADP+ <=> 3-Dehydroshikimate + NADPH + H+ (R02413, EC 1.1.1.25). Catalysed by shikimate dehydrogenase: IX83_02260.
(5) Shikimate => Shikimate 3-phosphate. ATP + Shikimate <=> ADP + Shikimate 3-phosphate (R02412, EC 2.7.1.71). Catalysed by shikimate kinase: IX83_00790.
(6) Shikimate 3-phosphate => 5-O-(1-Carboxyvinyl)-3-phosphoshikimate. Phosphoenolpyruvate + Shikimate 3-phosphate <=> Orthophosphate + 5-O-(1-Carboxyvinyl)-3-phosphoshikimate (R03460, EC 2.5.1.19). Catalysed by 3-phosphoshikimate 1-carboxyvinyltransferase: IX83_05935.
(7) 5-O-(1-Carboxyvinyl)-3-phosphoshikimate => Chorismate. 5-O-(1-Carboxyvinyl)-3-phosphoshikimate <=> Chorismate + Orthophosphate (R01714, EC 4.2.3.5). Catalysed by chorismate synthase: IX83_05790.

Tryptophan biosynthesis, chorismate => tryptophan (module M00023, complete in this genome):
(1) Chorismate => Anthranilate. Chorismate + Ammonia <=> Anthranilate + Pyruvate + H2O (R00985, EC 4.1.3.27). Catalysed by anthranilate synthase component I: IX83_03305; anthranilate synthase component II: IX83_03300. Alternatively: Chorismate + L-Glutamine <=> Anthranilate + Pyruvate + L-Glutamate (R00986, EC 4.1.3.27). Catalysed by anthranilate synthase component I: IX83_03305; anthranilate synthase component II: IX83_03300.
(2) Anthranilate => N-(5-Phospho-D-ribosyl)anthranilate. N-(5-Phospho-D-ribosyl)anthranilate + Diphosphate <=> Anthranilate + 5-Phospho-alpha-D-ribose 1-diphosphate (R01073, EC 2.4.2.18). Catalysed by anthranilate phosphoribosyltransferase: trpD (IX83_03295).
(3) N-(5-Phospho-D-ribosyl)anthranilate <=> 1-(2-Carboxyphenylamino)-1-deoxy-D-ribulose 5-phosphate (R03509, EC 5.3.1.24). Catalysed by phosphoribosylanthranilate isomerase: IX83_05745.
(4) 1-(2-Carboxyphenylamino)-1-deoxy-D-ribulose 5-phosphate => Indoleglycerol phosphate. 1-(2-Carboxyphenylamino)-1-deoxy-D-ribulose 5-phosphate <=> Indoleglycerol phosphate + CO2 + H2O (R03508, EC 4.1.1.48). Catalysed by indole-3-glycerol phosphate synthase: trpC (IX83_03290).
(5) Indoleglycerol phosphate => L-Tryptophan. L-Serine + Indoleglycerol phosphate <=> L-Tryptophan + D-Glyceraldehyde 3-phosphate + H2O (R02722, EC 4.2.1.20). Catalysed by tryptophan synthase alpha chain: IX83_01450; tryptophan synthase beta chain: IX83_01445.

Ornithine biosynthesis, glutamate => ornithine (module M00028, complete in this genome):
(1) L-Glutamate => N-Acetyl-L-glutamate. Acetyl-CoA + L-Glutamate <=> CoA + N-Acetyl-L-glutamate (R00259, EC 2.3.1.1). Catalysed by glutamate N-acetyltransferase / amino-acid N-acetyltransferase: argJ (IX83_02150); amino-acid N-acetyltransferase: IX83_05165.
(2) N-Acetyl-L-glutamate => N-Acetyl-L-glutamate 5-phosphate. ATP + N-Acetyl-L-glutamate <=> ADP + N-Acetyl-L-glutamate 5-phosphate (R02649, EC 2.7.2.8). Catalysed by acetylglutamate kinase: IX83_01215.
(3) N-Acetyl-L-glutamate 5-phosphate => N-Acetyl-L-glutamate 5-semialdehyde. N-Acetyl-L-glutamate 5-semialdehyde + Orthophosphate + NADP+ <=> N-Acetyl-L-glutamate 5-phosphate + NADPH + H+ (R03443, EC 1.2.1.38). Catalysed by N-acetyl-gamma-glutamyl-phosphate reductase: IX83_02705.
(4) N-Acetyl-L-glutamate 5-semialdehyde => N-Acetylornithine. N-Acetylornithine + 2-Oxoglutarate <=> N-Acetyl-L-glutamate 5-semialdehyde + L-Glutamate (R02283, EC 2.6.1.11). Catalysed by acetylornithine/N-succinyldiaminopimelate aminotransferase: argD.
(5) N-Acetylornithine => L-Ornithine. N-Acetylornithine + L-Glutamate <=> L-Ornithine + N-Acetyl-L-glutamate (R02282, EC 2.3.1.35). Catalysed by glutamate N-acetyltransferase / amino-acid N-acetyltransferase: argJ.

Phenylalanine biosynthesis, chorismate => phenylpyruvate => phenylalanine (module M00024, complete in this genome):
(1) Chorismate <=> Prephenate (R01715, EC 5.4.99.5). Catalysed by chorismate mutase / prephenate dehydratase: IX83_05945.
(2) Prephenate => Phenylpyruvate. Prephenate <=> Phenylpyruvate + H2O + CO2 (R01373, EC 4.2.1.51). Catalysed by chorismate mutase / prephenate dehydratase: IX83_05945.
(3) Phenylpyruvate => L-Phenylalanine. L-Phenylalanine + 2-Oxoglutarate <=> Phenylpyruvate + L-Glutamate (R00694, EC 2.6.1.57, 2.6.1.9). Catalysed by histidinol-phosphate aminotransferase: IX83_04470; aromatic-amino-acid transaminase: IX83_04960, IX83_08340.

Tyrosine biosynthesis, chorismate => HPP => tyrosine (module M00025, complete in this genome):
(1) Chorismate => Prephenate. Reaction R01715 (IX83_05945), as in step 1 of module M00024.
(2) Prephenate => 3-(4-Hydroxyphenyl)pyruvate. Prephenate + NAD+ <=> 3-(4-Hydroxyphenyl)pyruvate + CO2 + NADH + H+ (R01728, EC 1.3.1.12). Catalysed by prephenate dehydrogenase: IX83_05940.
(3) 3-(4-Hydroxyphenyl)pyruvate => L-Tyrosine. L-Tyrosine + 2-Oxoglutarate <=> 3-(4-Hydroxyphenyl)pyruvate + L-Glutamate (R00734, EC 2.6.1.57, 2.6.1.9). Catalysed by histidinol-phosphate aminotransferase: IX83_04470; aromatic-amino-acid transaminase: IX83_04960, IX83_08340.

Citrate cycle, first carbon oxidation, oxaloacetate => 2-oxoglutarate (module M00010, complete in this genome):
(1) Oxaloacetate + Acetyl-CoA => Citrate. Citrate + CoA <=> Acetyl-CoA + H2O + Oxaloacetate (R00351, EC 2.3.3.1, 2.3.3.5). Catalysed by citrate synthase: gltA (IX83_01790); 2-methylcitrate synthase: IX83_00610.
(2) Citrate => Isocitrate. Citrate <=> cis-Aconitate + H2O (R01325, EC 4.2.1.3). Catalysed by aconitate hydratase 2 / 2-methylisocitrate dehydratase: IX83_07795. Then: Isocitrate <=> cis-Aconitate + H2O (R01900, EC 4.2.1.3). Catalysed by aconitate hydratase 2 / 2-methylisocitrate dehydratase: IX83_07795. Alternatively: Citrate <=> Isocitrate (R01324, EC 4.2.1.3). Catalysed by aconitate hydratase 2 / 2-methylisocitrate dehydratase: IX83_07795.
(3) Isocitrate => 2-Oxoglutarate. Isocitrate + NADP+ <=> Oxalosuccinate + NADPH + H+ (R01899, EC 1.1.1.42). Catalysed by isocitrate dehydrogenase: IX83_07480. Then: Oxalosuccinate <=> 2-Oxoglutarate + CO2 (R00268, EC 1.1.1.42). Catalysed by isocitrate dehydrogenase: IX83_07480. Alternatively: Isocitrate + NADP+ <=> 2-Oxoglutarate + CO2 + NADPH + H+ (R00267, EC 1.1.1.42). Catalysed by isocitrate dehydrogenase: IX83_07480.

Arginine biosynthesis, ornithine => arginine (module M00844, complete in this genome):
(1) Carbamoyl phosphate + L-Ornithine => L-Citrulline. Carbamoyl phosphate + L-Ornithine <=> Orthophosphate + L-Citrulline (R01398, EC 2.1.3.3). Catalysed by ornithine carbamoyltransferase: IX83_05095.
(2) L-Citrulline + L-Aspartate => N-(L-Arginino)succinate. ATP + L-Citrulline + L-Aspartate <=> AMP + Diphosphate + N-(L-Arginino)succinate (R01954, EC 6.3.4.5). Catalysed by argininosuccinate synthase: IX83_08370.
(3) N-(L-Arginino)succinate => L-Arginine + Fumarate. N-(L-Arginino)succinate <=> Fumarate + L-Arginine (R01086, EC 4.3.2.1). Catalysed by argininosuccinate lyase: IX83_05515.

Cysteine biosynthesis, serine => cysteine (module M00021, complete in this genome):
(1) L-Serine => O-Acetyl-L-serine. L-Serine + Acetyl-CoA <=> O-Acetyl-L-serine + CoA (R00586, EC 2.3.1.30). Catalysed by serine O-acetyltransferase: IX83_03265.
(2) O-Acetyl-L-serine + Hydrogen sulfide => L-Cysteine. O-Acetyl-L-serine + Hydrogen sulfide <=> L-Cysteine + Acetate (R00897, EC 2.5.1.47). Catalysed by cysteine synthase: IX83_03260.

Valine/isoleucine biosynthesis, pyruvate => valine / 2-oxobutanoate => isoleucine (module M00019, partly present):
(1) Pyruvate => (S)-2-Acetolactate. (S)-2-Acetolactate + CO2 <=> 2 Pyruvate (R00226, EC 2.2.1.6). Catalysed by acetolactate synthase I/II/III large subunit: IX83_07540; acetolactate synthase I/III small subunit: IX83_07535.
(2) (S)-2-Acetolactate <=> 3-Hydroxy-3-methyl-2-oxobutanoic acid (R05071, EC 1.1.1.86). Catalysed by ketol-acid reductoisomerase: IX83_07530.
(3) 3-Hydroxy-3-methyl-2-oxobutanoic acid => (R)-2,3-Dihydroxy-3-methylbutanoate. (R)-2,3-Dihydroxy-3-methylbutanoate + NADP+ <=> 3-Hydroxy-3-methyl-2-oxobutanoic acid + NADPH + H+ (R04440, EC 1.1.1.86). Catalysed by ketol-acid reductoisomerase: IX83_07530.
* Alternative to steps 2-3: (S)-2-Acetolactate => (R)-2,3-Dihydroxy-3-methylbutanoate. (R)-2,3-Dihydroxy-3-methylbutanoate + NADP+ <=> (S)-2-Acetolactate + NADPH + H+ (R04439, EC 1.1.1.86). Catalysed by ketol-acid reductoisomerase: IX83_07530.
(4) (R)-2,3-Dihydroxy-3-methylbutanoate => 3-Methyl-2-oxobutanoic acid. (R)-2,3-Dihydroxy-3-methylbutanoate <=> 3-Methyl-2-oxobutanoic acid + H2O (R04441, EC 4.2.1.9). Catalysed by dihydroxy-acid dehydratase: IX83_02120.
(5) 3-Methyl-2-oxobutanoic acid <=> L-Valine. Reaction R01214. No gene is listed for this step.
(6) New starting compound: 2-Oxobutanoate => (S)-2-Aceto-2-hydroxybutanoate. Pyruvate + 2-Oxobutanoate <=> (S)-2-Aceto-2-hydroxybutanoate + CO2 (R08648, EC 2.2.1.6). Catalysed by acetolactate synthase I/II/III large subunit: IX83_07540; acetolactate synthase I/III small subunit: IX83_07535.
(7) (S)-2-Aceto-2-hydroxybutanoate <=> (R)-3-Hydroxy-3-methyl-2-oxopentanoate (R05069, EC 1.1.1.86). Catalysed by ketol-acid reductoisomerase: IX83_07530.
(8) (R)-3-Hydroxy-3-methyl-2-oxopentanoate => (R)-2,3-Dihydroxy-3-methylpentanoate. (R)-2,3-Dihydroxy-3-methylpentanoate + NADP+ <=> (R)-3-Hydroxy-3-methyl-2-oxopentanoate + NADPH + H+ (R05068, EC 1.1.1.86). Catalysed by ketol-acid reductoisomerase: IX83_07530.
(9) (R)-2,3-Dihydroxy-3-methylpentanoate => (S)-3-Methyl-2-oxopentanoic acid. (R)-2,3-Dihydroxy-3-methylpentanoate <=> (S)-3-Methyl-2-oxopentanoic acid + H2O (R05070, EC 4.2.1.9). Catalysed by dihydroxy-acid dehydratase: IX83_02120.
(10) (S)-3-Methyl-2-oxopentanoic acid <=> L-Isoleucine. Reaction R02199. No gene is listed for this step.

Glycolysis, core module involving three-carbon compounds (module M00002, partly present):
(1) Glycerone phosphate <=> D-Glyceraldehyde 3-phosphate. D-Glyceraldehyde 3-phosphate <=> Glycerone phosphate (R01015, EC 5.3.1.1). Catalysed by triosephosphate isomerase (TIM): IX83_02555.
(2) D-Glyceraldehyde 3-phosphate <=> 3-Phospho-D-glyceroyl phosphate. D-Glyceraldehyde 3-phosphate + Orthophosphate + NAD+ <=> 3-Phospho-D-glyceroyl phosphate + NADH + H+ (R01061, EC 1.2.1.12). Catalysed by glyceraldehyde 3-phosphate dehydrogenase (phosphorylating): gapA (IX83_03605).
(3) 3-Phospho-D-glyceroyl phosphate <=> 3-Phospho-D-glycerate. ATP + 3-Phospho-D-glycerate <=> ADP + 3-Phospho-D-glyceroyl phosphate (R01512, EC 2.7.2.3). Catalysed by phosphoglycerate kinase: IX83_05855.
(4) 3-Phospho-D-glycerate <=> 2-Phospho-D-glycerate. 2-Phospho-D-glycerate <=> 3-Phospho-D-glycerate (R01518, EC 5.4.2.11). Catalysed by 2,3-bisphosphoglycerate-dependent phosphoglycerate mutase: gpmA (IX83_01055).
(5) 2-Phospho-D-glycerate <=> Phosphoenolpyruvate. 2-Phospho-D-glycerate <=> Phosphoenolpyruvate + H2O (R00658, EC 4.2.1.11). Catalysed by enolase 1/2/3: eno (IX83_07290).
(6) Phosphoenolpyruvate => Pyruvate. Reaction R00200. No gene is listed for this step.

Pentose phosphate pathway, non-oxidative phase, fructose-6P => ribose-5P (module M00007, partly present):
(1) D-Fructose 6-phosphate + D-Glyceraldehyde 3-phosphate <=> D-Erythrose 4-phosphate + D-Xylulose 5-phosphate (R01067, EC 2.2.1.1). Catalysed by transketolase: IX83_03600.
(2) D-Erythrose 4-phosphate + D-Fructose 6-phosphate <=> Sedoheptulose 7-phosphate + D-Glyceraldehyde 3-phosphate. Reaction R08575. No gene is listed for this step.
(3) Sedoheptulose 7-phosphate + D-Glyceraldehyde 3-phosphate <=> D-Ribose 5-phosphate + D-Xylulose 5-phosphate (R01641, EC 2.2.1.1). Catalysed by transketolase: IX83_03600.
(4) D-Xylulose 5-phosphate <=> D-Ribulose 5-phosphate. D-Ribulose 5-phosphate <=> D-Xylulose 5-phosphate (R01529, EC 5.1.3.1). Catalysed by ribulose-phosphate 3-epimerase: IX83_03315.
(5) D-Ribulose 5-phosphate <=> D-Ribose 5-phosphate. D-Ribose 5-phosphate <=> D-Ribulose 5-phosphate (R01056, EC 5.3.1.6). Catalysed by ribose 5-phosphate isomerase A: IX83_05180.

Isoleucine biosynthesis, pyruvate => 2-oxobutanoate (module M00535, partly present):
(1) Pyruvate => (R)-2-Methylmalate. Reaction R07399. No gene is listed for this step.
(2) (R)-2-Methylmalate => 2-Methylmaleate. (R)-2-Methylmalate <=> 2-Methylmaleate + H2O (R03896, EC 4.2.1.35). Catalysed by 3-isopropylmalate/(R)-2-methylmalate dehydratase large subunit: IX83_05785; 3-isopropylmalate/(R)-2-methylmalate dehydratase small subunit: IX83_05780.
(3) 2-Methylmaleate => D-erythro-3-Methylmalate. 2-Methylmaleate + H2O <=> D-erythro-3-Methylmalate (R03898, EC 4.2.1.35). Catalysed by 3-isopropylmalate/(R)-2-methylmalate dehydratase large subunit: IX83_05785; 3-isopropylmalate/(R)-2-methylmalate dehydratase small subunit: IX83_05780.
(4) D-erythro-3-Methylmalate => 2-Oxobutanoate. 2-Oxobutanoate + CO2 + NADH + H+ <=> D-erythro-3-Methylmalate + NAD+ (R00994, EC 1.1.1.85). Catalysed by 3-isopropylmalate dehydrogenase: IX83_05775.

Cysteine biosynthesis, methionine => cysteine (module M00609, partly present):
(1) L-Methionine => S-Adenosyl-L-methionine. Orthophosphate + Diphosphate + S-Adenosyl-L-methionine <=> ATP + L-Methionine + H2O (R00177, EC 2.5.1.6). Catalysed by S-adenosylmethionine synthetase: IX83_04815.
(2) S-Adenosyl-L-methionine => S-Adenosyl-L-homocysteine. Reaction R10404. No gene is listed for this step.
(3) S-Adenosyl-L-homocysteine => S-Ribosyl-L-homocysteine. S-Adenosyl-L-homocysteine + H2O <=> S-Ribosyl-L-homocysteine + Adenine (R00194, EC 3.2.2.9). Catalysed by adenosylhomocysteine nucleosidase: IX83_00395.
(4) S-Ribosyl-L-homocysteine => L-Homocysteine. S-Ribosyl-L-homocysteine <=> (S)-4,5-Dihydroxypentane-2,3-dione + L-Homocysteine (R01291, EC 4.4.1.21). Catalysed by S-ribosylhomocysteine lyase: IX83_00400.
(5) L-Homocysteine => L-Cystathionine. Reaction R10305. No gene is listed for this step.
(6) L-Cystathionine => L-Cysteine. Reaction R01001. No gene is listed for this step.

Further reactions:
* L-Threonine => 2-Oxobutanoate. L-Threonine <=> 2-Oxobutanoate + Ammonia (R00996, EC 4.3.1.19). Catalysed by threonine dehydratase: IX83_01260.
* L-Arginine => L-Ornithine + Urea. L-Arginine + H2O <=> L-Ornithine + Urea (R00551, EC 3.5.3.1). Catalysed by arginase: IX83_00340.
* O-Phospho-L-homoserine => L-Threonine. O-Phospho-L-homoserine + H2O <=> L-Threonine + Orthophosphate (R01466, EC 4.2.3.1). Catalysed by threonine synthase: IX83_05225.
* D-Fructose 1,6-bisphosphate <=> D-Glyceraldehyde 3-phosphate. D-Fructose 1,6-bisphosphate <=> Glycerone phosphate + D-Glyceraldehyde 3-phosphate (R01068, EC 4.1.2.13). Catalysed by fructose-bisphosphate aldolase, class II: IX83_02045.
* (S)-1-Pyrroline-5-carboxylate => L-Proline. L-Proline + NADP+ <=> (S)-1-Pyrroline-5-carboxylate + NADPH + H+ (R01251, EC 1.5.1.2). Catalysed by pyrroline-5-carboxylate reductase: IX83_03770.
* 3-Phosphonooxypyruvate <=> O-Phospho-L-serine. O-Phospho-L-serine + 2-Oxoglutarate <=> 3-Phosphonooxypyruvate + L-Glutamate (R04173, EC 2.6.1.52). Catalysed by phosphoserine aminotransferase: IX83_05950.
* Prephenate => L-Arogenate. Oxaloacetate + L-Arogenate <=> L-Aspartate + Prephenate (R01731, EC 2.6.1.57). Catalysed by aromatic-amino-acid transaminase: IX83_04960, IX83_08340.
* L-Arogenate => L-Phenylalanine. L-Arogenate <=> L-Phenylalanine + H2O + CO2 (R00691, EC 4.2.1.51). Catalysed by chorismate mutase / prephenate dehydratase: IX83_05945.
* D-Ribose 5-phosphate => 5-Phospho-alpha-D-ribose 1-diphosphate. ATP + D-Ribose 5-phosphate <=> AMP + 5-Phospho-alpha-D-ribose 1-diphosphate (R01049, EC 2.7.6.1). Catalysed by ribose-phosphate pyrophosphokinase: IX83_03375.
* 3-Methyl-2-oxobutanoic acid => alpha-Isopropylmalate. alpha-Isopropylmalate + CoA <=> Acetyl-CoA + 3-Methyl-2-oxobutanoic acid + H2O (R01213, EC 2.3.3.13). Catalysed by 2-isopropylmalate synthase: IX83_00660.
* alpha-Isopropylmalate => (2R,3S)-3-Isopropylmalate. (2R,3S)-3-Isopropylmalate <=> alpha-Isopropylmalate (R10170, EC 4.2.1.33). Catalysed by 3-isopropylmalate/(R)-2-methylmalate dehydratase large subunit: IX83_05785; 3-isopropylmalate/(R)-2-methylmalate dehydratase small subunit: IX83_05780.
* (2R,3S)-3-Isopropylmalate => 4-Methyl-2-oxopentanoate. (2R,3S)-3-Isopropylmalate + NAD+ <=> 4-Methyl-2-oxopentanoate + CO2 + NADH + H+ (R10052, EC 1.1.1.85). Catalysed by 3-isopropylmalate dehydrogenase: IX83_05775.
* L-Glutamine => L-Glutamate. 2 L-Glutamate + NADP+ <=> L-Glutamine + 2-Oxoglutarate + NADPH + H+ (R00114, EC 1.4.1.13). Catalysed by glutamate synthase (NADPH) large chain: IX83_08480; glutamate synthase (NADPH) small chain: gltD (IX83_08475).
* Glycine <=> L-Serine. 5,10-Methylenetetrahydrofolate + Glycine + H2O <=> Tetrahydrofolate + L-Serine (R00945, EC 2.1.2.1). Catalysed by glycine hydroxymethyltransferase: glyA (IX83_02730).
* L-Serine => Pyruvate. L-Serine <=> Pyruvate + Ammonia (R00220, EC 4.3.1.17, 4.3.1.19). Catalysed by L-serine dehydratase: IX83_03545; threonine dehydratase: IX83_01260.
* L-Ornithine => L-Proline. L-Ornithine <=> L-Proline + Ammonia (R00671, EC 4.3.1.12). Catalysed by ornithine cyclodeaminase: IX83_00315.
* (S)-1-Pyrroline-5-carboxylate => L-Proline. L-Proline + NAD+ <=> (S)-1-Pyrroline-5-carboxylate + NADH + H+ (R01248, EC 1.5.1.2). Catalysed by pyrroline-5-carboxylate reductase: IX83_03770.
* O-Phospho-L-serine => L-Cysteine. O-Phospho-L-serine + Hydrogen sulfide <=> L-Cysteine + Orthophosphate (R07274, EC 2.5.1.47). Catalysed by cysteine synthase: IX83_03260.
* L-Histidinol => L-Histidine. L-Histidinol + 2 NAD+ + H2O <=> L-Histidine + 2 NADH + 2 H+ (R01158, EC 1.1.1.23). Catalysed by histidinol dehydrogenase: IX83_08420.

Modules complete in this genome:
* Cysteine biosynthesis, serine => cysteine (M00021)
* Shikimate pathway, phosphoenolpyruvate + erythrose-4P => chorismate (M00022)
* Tryptophan biosynthesis, chorismate => tryptophan (M00023)
* Phenylalanine biosynthesis, chorismate => phenylpyruvate => phenylalanine (M00024)
* Tyrosine biosynthesis, chorismate => HPP => tyrosine (M00025)
* Histidine biosynthesis, PRPP => histidine (M00026)
* Ornithine biosynthesis, glutamate => ornithine (M00028)
* Citrate cycle, first carbon oxidation, oxaloacetate => 2-oxoglutarate (M00010)
* PRPP biosynthesis, ribose-5P => PRPP (M00005)
* Lysine biosynthesis, succinyl-DAP pathway, aspartate => lysine (M00016)
* Methionine biosynthesis, aspartate => homoserine => methionine (M00017)
* Threonine biosynthesis, aspartate => homoserine => threonine (M00018)
* Leucine biosynthesis, 2-oxoisovalerate => 2-oxoisocaproate (M00432)
* Arginine biosynthesis, ornithine => arginine (M00844)
